Biosynthesis of cofactors - Stutzerimonas balearica (part 2 of 2)
KEGG pathway pbm01240
Organism: Stutzerimonas balearica (Prokaryotes > Bacteria > other Gammaproteobacteria > Stutzerimonas)
The steps and any description are KEGG's general ones. This genome's genes are matched to them by orthology.

## Biotin biosynthesis, pimeloyl-ACP/CoA => biotin (module M00123, complete in this genome)
(1) Pimeloyl-[acyl-carrier protein] => 8-Amino-7-oxononanoate. Pimeloyl-[acyl-carrier protein] + L-Alanine <=> 8-Amino-7-oxononanoate + Acyl-carrier protein + CO2 (R10124, EC 2.3.1.47). Catalysed by 8-amino-7-oxononanoate synthase: CL52_18570.
(2) New starting compound: Pimeloyl-CoA => 8-Amino-7-oxononanoate. Pimeloyl-CoA + L-Alanine <=> 8-Amino-7-oxononanoate + CoA + CO2 (R03210, EC 2.3.1.47). Catalysed by 8-amino-7-oxononanoate synthase: CL52_18570.
(3) 8-Amino-7-oxononanoate => 7,8-Diaminononanoate. S-Adenosyl-L-methionine + 8-Amino-7-oxononanoate <=> S-Adenosyl-4-methylthio-2-oxobutanoate + 7,8-Diaminononanoate (R03231, EC 2.6.1.62). Catalysed by adenosylmethionine---8-amino-7-oxononanoate aminotransferase: CL52_18945.
(4) 7,8-Diaminononanoate => Dethiobiotin. ATP + 7,8-Diaminononanoate + CO2 <=> ADP + Orthophosphate + Dethiobiotin (R03182, EC 6.3.3.3). Catalysed by dethiobiotin synthetase: CL52_18555.
(5) Dethiobiotin => Biotin. Dethiobiotin + Sulfur donor + 2 S-Adenosyl-L-methionine + 2 e- + 2 H+ <=> Biotin + 2 L-Methionine + 2 5'-Deoxyadenosine (R01078, EC 2.8.1.6). Catalysed by biotin synthase: CL52_18575.

## Molybdenum cofactor biosynthesis, GTP => molybdenum cofactor (module M00880, complete in this genome)
(1) GTP => (8S)-3',8-Cyclo-7,8-dihydroguanosine 5'-triphosphate. GTP + S-Adenosyl-L-methionine + Reduced acceptor <=> (8S)-3',8-Cyclo-7,8-dihydroguanosine 5'-triphosphate + 5'-Deoxyadenosine + L-Methionine + Acceptor (R09394, EC 4.1.99.22). Catalysed by GTP 3',8-cyclase: CL52_03725, CL52_08200.
(2) (8S)-3',8-Cyclo-7,8-dihydroguanosine 5'-triphosphate => Precursor Z. (8S)-3',8-Cyclo-7,8-dihydroguanosine 5'-triphosphate + H2O <=> Precursor Z + Diphosphate (R11372, EC 4.6.1.17). Catalysed by cyclic pyranopterin monophosphate synthase: moaC (CL52_15550).
(3) Precursor Z => Molybdopterin. Precursor Z + 2 Thiocarboxy-[sulfur-carrier protein] <=> Molybdopterin + 2 Sulfur-carrier protein (R09395, EC 2.8.1.12). Catalysed by molybdopterin synthase catalytic subunit: CL52_15540.
(4) Molybdopterin => Adenylated molybdopterin. ATP + Molybdopterin <=> Diphosphate + Adenylated molybdopterin (R09726, EC 2.7.7.75). Catalysed by molybdopterin adenylyltransferase: CL52_03730.
(5) Adenylated molybdopterin => Molybdoenzyme molybdenum cofactor. Adenylated molybdopterin + Molybdate <=> Molybdoenzyme molybdenum cofactor + AMP + H2O (R09735, EC 2.10.1.1). Catalysed by molybdopterin molybdotransferase: CL52_03735.

## Adenine ribonucleotide biosynthesis, IMP => ADP,ATP (module M00049, complete in this genome)
(1) IMP => N6-(1,2-Dicarboxyethyl)-AMP. GTP + IMP + L-Aspartate <=> GDP + Orthophosphate + N6-(1,2-Dicarboxyethyl)-AMP (R01135, EC 6.3.4.4). Catalysed by adenylosuccinate synthase: CL52_03420.
(2) N6-(1,2-Dicarboxyethyl)-AMP => AMP. N6-(1,2-Dicarboxyethyl)-AMP <=> Fumarate + AMP (R01083, EC 4.3.2.2). Catalysed by adenylosuccinate lyase: CL52_10290.
(3) AMP => ADP. ATP + AMP <=> 2 ADP (R00127, EC 2.7.4.3). Catalysed by adenylate kinase: CL52_06300.
(4) ADP => ATP. ATP + NDP <=> ADP + Nucleoside triphosphate (R00331, EC 2.7.4.6). Catalysed by nucleoside-diphosphate kinase: CL52_06045.

## Lipoic acid biosynthesis, plants and bacteria, octanoyl-ACP => dihydrolipoyl-E2/H (module M00881, complete in this genome)
(1) Octanoyl-[acp] => [Lipoyl-carrier protein E2]-N6-octanoyl-L-lysine. Octanoyl-[acp] + Lipoyl-carrier protein E2 <=> [Lipoyl-carrier protein E2]-N6-octanoyl-L-lysine + Acyl-carrier protein (R12427, EC 2.3.1.181). Catalysed by lipoyl(octanoyl) transferase: CL52_18170.
(2) [Lipoyl-carrier protein E2]-N6-octanoyl-L-lysine => Enzyme N6-(dihydrolipoyl)lysine. [Lipoyl-carrier protein E2]-N6-octanoyl-L-lysine + [Fe-S] cluster scaffold protein carrying a [4Fe-4S]2+ cluster + 2 S-Adenosyl-L-methionine + 2 Reduced [2Fe-2S] ferredoxin + 8 H+ <=> Enzyme N6-(dihydrolipoyl)lysine + [Fe-S] cluster scaffold protein + 2 Hydrogen sulfide + 4 Fe2+ + 2 L-Methionine + 2 5'-Deoxyadenosine + 2 Oxidized [2Fe-2S] ferredoxin (R12423, EC 2.8.1.8). Catalysed by lipoyl synthase: CL52_18165.
(3) From the substrate of step 1: Octanoyl-[acp] => [Glycine cleavage system H]-N6-octanoyl-L-lysine. Octanoyl-[acp] + Glycine cleavage system H <=> [Glycine cleavage system H]-N6-octanoyl-L-lysine + Acyl-carrier protein (R12428, EC 2.3.1.181). Catalysed by lipoyl(octanoyl) transferase: CL52_18170.
(4) [Glycine cleavage system H]-N6-octanoyl-L-lysine => Dihydrolipoylprotein. [Glycine cleavage system H]-N6-octanoyl-L-lysine + [Fe-S] cluster scaffold protein carrying a [4Fe-4S]2+ cluster + 2 S-Adenosyl-L-methionine + 2 Reduced [2Fe-2S] ferredoxin + 8 H+ <=> Dihydrolipoylprotein + [Fe-S] cluster scaffold protein + 2 Hydrogen sulfide + 4 Fe2+ + 2 L-Methionine + 2 5'-Deoxyadenosine + 2 Oxidized [2Fe-2S] ferredoxin (R12424, EC 2.8.1.8). Catalysed by lipoyl synthase: CL52_18165.

## Glutathione biosynthesis, glutamate => glutathione (module M00118, complete in this genome)
(1) L-Glutamate => gamma-L-Glutamyl-L-cysteine. ATP + L-Glutamate + L-Cysteine <=> ADP + Orthophosphate + gamma-L-Glutamyl-L-cysteine (R00894, EC 6.3.2.2). Catalysed by glutamate---cysteine ligase: CL52_19480.
(2) gamma-L-Glutamyl-L-cysteine => Glutathione. ATP + gamma-L-Glutamyl-L-cysteine + Glycine <=> ADP + Orthophosphate + Glutathione (R00497, EC 6.3.2.3). Catalysed by glutathione synthase: CL52_18995.

## Tetrahydrofolate biosynthesis, mediated by ribA and trpF, GTP => THF (module M00840, partly present)
(1) GTP => 2,5-Diamino-6-(5-phospho-D-ribosylamino)pyrimidin-4(3H)-one. Reaction R00425 (CL52_17395, CL52_17425), as in step 1 of module M00125.
(2) 2,5-Diamino-6-(5-phospho-D-ribosylamino)pyrimidin-4(3H)-one => Dihydroneopterin phosphate. Reaction R11072. No gene is listed for this step.
(3) Dihydroneopterin phosphate => 7,8-Dihydroneopterin. Reaction R04621. No gene is listed for this step.
(4) 7,8-Dihydroneopterin => 6-(Hydroxymethyl)-7,8-dihydropterin. 7,8-Dihydroneopterin <=> Glycolaldehyde + 6-(Hydroxymethyl)-7,8-dihydropterin (R03504, EC 4.1.2.25). Catalysed by 7,8-dihydroneopterin aldolase/epimerase/oxygenase: CL52_02785.
(5) 6-(Hydroxymethyl)-7,8-dihydropterin => 6-Hydroxymethyl-7,8-dihydropterin diphosphate. ATP + 6-(Hydroxymethyl)-7,8-dihydropterin <=> AMP + 6-Hydroxymethyl-7,8-dihydropterin diphosphate (R03503, EC 2.7.6.3). Catalysed by 2-amino-4-hydroxy-6-hydroxymethyldihydropteridine diphosphokinase: CL52_02790.
(6) From the product of step 4: 6-(Hydroxymethyl)-7,8-dihydropterin => Dihydropteroate. 6-(Hydroxymethyl)-7,8-dihydropterin + 4-Aminobenzoate <=> Dihydropteroate + H2O (R03066, EC 2.5.1.15). Catalysed by dihydropteroate synthase: folP (CL52_04465).
(7) From the product of step 5: 6-Hydroxymethyl-7,8-dihydropterin diphosphate => Dihydropteroate. 6-Hydroxymethyl-7,8-dihydropterin diphosphate + 4-Aminobenzoate <=> Diphosphate + Dihydropteroate (R03067, EC 2.5.1.15). Catalysed by dihydropteroate synthase: folP.
(8) Dihydropteroate => Dihydrofolate. ATP + Dihydropteroate + L-Glutamate <=> ADP + Orthophosphate + Dihydrofolate (R02237, EC 6.3.2.12, 6.3.2.17). Catalysed by dihydrofolate synthase / folylpolyglutamate synthase: CL52_11665.
(9) Dihydrofolate <=> Tetrahydrofolate. Tetrahydrofolate + NAD+ <=> Dihydrofolate + NADH + H+ (R00936, EC 1.5.1.3). Catalysed by dihydrofolate reductase: CL52_01500. Alternatively: Tetrahydrofolate + NADP+ <=> Dihydrofolate + NADPH + H+ (R00939, EC 1.5.1.3). Catalysed by dihydrofolate reductase: CL52_01500.

## Thiamine biosynthesis, prokaryotes, AIR (+ DXP/glycine) => TMP/TPP (module M00895, partly present)
(1) Sulfur-carrier protein => Adenylyl-[sulfur-carrier protein]. Reaction R07459. No gene is listed for this step.
(2) Adenylyl-[sulfur-carrier protein] => Thiocarboxy-[sulfur-carrier protein]. [Enzyme]-S-sulfanylcysteine + Adenylyl-[sulfur-carrier protein] + Reduced acceptor <=> AMP + Thiocarboxy-[sulfur-carrier protein] + [Enzyme]-cysteine + Acceptor (R07461, EC 2.8.1.4). Catalysed by tRNA uracil 4-sulfurtransferase: CL52_01670.
(3) New starting compound: Glycine => Iminoglycine. Glycine + Oxygen <=> Iminoglycine + Hydrogen peroxide (R07463, EC 1.4.3.19). Catalysed by glycine oxidase: CL52_04150.
(4) 1-Deoxy-D-xylulose 5-phosphate + Iminoglycine + Thiocarboxy-[sulfur-carrier protein] => 2-[(2R,5Z)-2-Carboxy-4-methylthiazol-5(2H)-ylidene]ethyl phosphate. 1-Deoxy-D-xylulose 5-phosphate + Iminoglycine + Thiocarboxy-[sulfur-carrier protein] <=> 2-[(2R,5Z)-2-Carboxy-4-methylthiazol-5(2H)-ylidene]ethyl phosphate + Sulfur-carrier protein + 2 H2O (R10247, EC 2.8.1.10). Catalysed by thiazole synthase: CL52_19120.
(5) 2-[(2R,5Z)-2-Carboxy-4-methylthiazol-5(2H)-ylidene]ethyl phosphate => 2-(2-Carboxy-4-methylthiazol-5-yl)ethyl phosphate. Reaction R09977. No gene is listed for this step.
(6) New starting compound: Aminoimidazole ribotide => 4-Amino-2-methyl-5-(phosphooxymethyl)pyrimidine. Aminoimidazole ribotide + S-Adenosyl-L-methionine <=> 4-Amino-2-methyl-5-(phosphooxymethyl)pyrimidine + 5'-Deoxyadenosine + L-Methionine + Formate + CO (R03472, EC 4.1.99.17). Catalysed by phosphomethylpyrimidine synthase: CL52_18375.
(7) 4-Amino-2-methyl-5-(phosphooxymethyl)pyrimidine => 4-Amino-5-hydroxymethyl-2-methylpyrimidine diphosphate. ATP + 4-Amino-2-methyl-5-(phosphooxymethyl)pyrimidine <=> ADP + 4-Amino-5-hydroxymethyl-2-methylpyrimidine diphosphate (R04509, EC 2.7.4.7). Catalysed by hydroxymethylpyrimidine/phosphomethylpyrimidine kinase: CL52_18080.
(8) 4-Amino-5-hydroxymethyl-2-methylpyrimidine diphosphate + 2-(2-Carboxy-4-methylthiazol-5-yl)ethyl phosphate => Thiamin monophosphate. 4-Amino-5-hydroxymethyl-2-methylpyrimidine diphosphate + 2-(2-Carboxy-4-methylthiazol-5-yl)ethyl phosphate <=> Thiamin monophosphate + Diphosphate + CO2 (R10712, EC 2.5.1.3). Catalysed by thiamine-phosphate pyrophosphorylase: CL52_18085.
(9) Thiamin monophosphate => Thiamin diphosphate. ATP + Thiamin monophosphate <=> ADP + Thiamin diphosphate (R00617, EC 2.7.4.16). Catalysed by thiamine-monophosphate kinase: CL52_17410.

## De novo pyrimidine biosynthesis, glutamine (+ PRPP) => UMP (module M00051, partly present)
(1) L-Glutamine => Carbamoyl phosphate. 2 ATP + L-Glutamine + HCO3- + H2O <=> 2 ADP + Orthophosphate + L-Glutamate + Carbamoyl phosphate (R00575, EC 6.3.5.5). Catalysed by carbamoyl-phosphate synthase large subunit: carB (CL52_04435); carbamoyl-phosphate synthase small subunit: CL52_04430.
(2) Carbamoyl phosphate => N-Carbamoyl-L-aspartate. Carbamoyl phosphate + L-Aspartate <=> Orthophosphate + N-Carbamoyl-L-aspartate (R01397, EC 2.1.3.2). Catalysed by aspartate carbamoyltransferase catalytic subunit: pyrB (CL52_19020).
(3) N-Carbamoyl-L-aspartate => (S)-Dihydroorotate. (S)-Dihydroorotate + H2O <=> N-Carbamoyl-L-aspartate (R01993, EC 3.5.2.3). Catalysed by dihydroorotase: CL52_15395, CL52_19025.
(4) (S)-Dihydroorotate => Orotate. (S)-Dihydroorotate + Quinone <=> Orotate + Hydroquinone (R01868, EC 1.3.5.2). Catalysed by dihydroorotate dehydrogenase: CL52_09070, CL52_11305.
(5) Orotate + 5-Phospho-alpha-D-ribose 1-diphosphate => Orotidine 5'-phosphate. Orotidine 5'-phosphate + Diphosphate <=> Orotate + 5-Phospho-alpha-D-ribose 1-diphosphate (R01870, EC 2.4.2.10). Catalysed by orotate phosphoribosyltransferase: pyrE (CL52_02150).
(6) Orotidine 5'-phosphate => UMP. Orotidine 5'-phosphate <=> UMP + CO2 (R00965, EC 4.1.1.23). Catalysed by orotidine-5'-phosphate decarboxylase: CL52_12555.

## C1-unit interconversion, prokaryotes (module M00140, partly present)
(1) Tetrahydrofolate => 5,10-Methylenetetrahydrofolate. 5,10-Methylenetetrahydrofolate + Glycine + H2O <=> Tetrahydrofolate + L-Serine (R00945, EC 2.1.2.1). Catalysed by glycine hydroxymethyltransferase: glyA (CL52_03985).
(2) 5,10-Methylenetetrahydrofolate <=> 5,10-Methenyltetrahydrofolate. 5,10-Methylenetetrahydrofolate + NADP+ <=> 5,10-Methenyltetrahydrofolate + NADPH (R01220, EC 1.5.1.5). Catalysed by methylenetetrahydrofolate dehydrogenase (NADP+) / methenyltetrahydrofolate cyclohydrolase: CL52_08675.
(3) 5,10-Methenyltetrahydrofolate <=> 10-Formyltetrahydrofolate. 5,10-Methenyltetrahydrofolate + H2O <=> 10-Formyltetrahydrofolate + H+ (R01655, EC 3.5.4.9). Catalysed by methylenetetrahydrofolate dehydrogenase (NADP+) / methenyltetrahydrofolate cyclohydrolase: CL52_08675.
(4) 10-Formyltetrahydrofolate => Tetrahydrofolate. Reaction R00943. No gene is listed for this step.

## Further reactions
- 1,4-Dihydroxy-2-naphthoyl-CoA => 1,4-Dihydroxy-2-naphthoate. 1,4-Dihydroxy-2-naphthoyl-CoA + H2O <=> 1,4-Dihydroxy-2-naphthoate + CoA (R07262, EC 3.1.2.28). Catalysed by 1,4-dihydroxy-2-naphthoyl-CoA hydrolase: CL52_08395.
- 1,4-Dihydroxy-2-naphthoate + all-trans-Polyprenyl diphosphate => Demethylmenaquinol. all-trans-Polyprenyl diphosphate + 1,4-Dihydroxy-2-naphthoate <=> Demethylmenaquinol + Diphosphate + CO2 (R10757, EC 2.5.1.74). Catalysed by 1,4-dihydroxy-2-naphthoate polyprenyltransferase: CL52_12745.
- Demethylmenaquinol => Menaquinol. Demethylmenaquinol + S-Adenosyl-L-methionine <=> Menaquinol + S-Adenosyl-L-homocysteine (R09736, EC 2.1.1.163). Catalysed by demethylmenaquinone methyltransferase / 2-methoxy-6-polyprenyl-1,4-benzoquinol methylase: ubiE.
- Cob(II)yrinate a,c diamide => Adenosyl cobyrinate a,c diamide. 2 ATP + 2 Cob(II)yrinate a,c diamide + [Reduced NADPH---hemoprotein reductase] <=> 2 Triphosphate + 2 Adenosyl cobyrinate a,c diamide + [Oxidized NADPH---hemoprotein reductase] (R12184, EC 2.5.1.17). Catalysed by cob(I)alamin adenosyltransferase: CL52_05260, CL52_17385.
- Coproporphyrin III => Fe-coproporphyrin III. Fe-coproporphyrin III + 2 H+ <=> Coproporphyrin III + Fe2+ (R11329, EC 4.99.1.9). Catalysed by protoporphyrin/coproporphyrin ferrochelatase: CL52_09910.
- D-Glucose 1-phosphate => UDP-glucose. UTP + D-Glucose 1-phosphate <=> Diphosphate + UDP-glucose (R00289, EC 2.7.7.9). Catalysed by UTP--glucose-1-phosphate uridylyltransferase: CL52_09030.
- 8-Amino-7-(carboxyamino)nonanoate => Dethiobiotin. 8-Amino-7-(carboxyamino)nonanoate + ATP <=> Dethiobiotin + ADP + Orthophosphate (R12934, EC 6.3.3.3). Catalysed by dethiobiotin synthetase: CL52_18555.
- Siroheme => 12,18-Didecarboxysiroheme. Siroheme <=> 12,18-Didecarboxysiroheme + 2 CO2 (R12000, EC 4.1.1.111). Catalysed by siroheme decarboxylase: CL52_16850, CL52_16855, CL52_16860, CL52_16865.
- Chorismate => 4-Amino-4-deoxychorismate. Chorismate + L-Glutamine <=> 4-Amino-4-deoxychorismate + L-Glutamate (R01716, EC 2.6.1.85). Catalysed by para-aminobenzoate synthetase component I: pabB (CL52_08550).
- 4-Amino-4-deoxychorismate => 4-Aminobenzoate. 4-Amino-4-deoxychorismate <=> 4-Aminobenzoate + Pyruvate (R05553, EC 4.1.3.38). Catalysed by 4-amino-4-deoxychorismate lyase: CL52_07325.
- Phylloquinone => Phylloquinol. Phylloquinone + NADH + H+ <=> Phylloquinol + NAD+ (R03816, EC 1.6.5.2). Catalysed by NAD(P)H dehydrogenase (quinone): CL52_06370, CL52_13925.
- Heme => Heme O. Heme + H2O + trans,trans-Farnesyl diphosphate <=> Heme O + Diphosphate (R07411, EC 2.5.1.141). Catalysed by heme o synthase: CL52_00370.
- Heme O => Heme A. Heme O + H2O + 2 Acceptor <=> Heme A + 2 Reduced acceptor (R07412, EC 1.17.99.9). Catalysed by heme a synthase: CL52_00375.
- GTP => 7,8-Dihydroneopterin 3'-triphosphate. GTP + H2O <=> 7,8-Dihydroneopterin 3'-triphosphate + Formate (R00424, EC 3.5.4.16). Catalysed by GTP cyclohydrolase IA: CL52_07915, CL52_09875.
- 4-Methyl-5-(2-phosphooxyethyl)thiazole + 4-Amino-5-hydroxymethyl-2-methylpyrimidine diphosphate => Thiamin monophosphate. 4-Amino-5-hydroxymethyl-2-methylpyrimidine diphosphate + 4-Methyl-5-(2-phosphooxyethyl)thiazole <=> Diphosphate + Thiamin monophosphate (R03223, EC 2.5.1.3). Catalysed by thiamine-phosphate pyrophosphorylase: CL52_18085.
- Menaquinone => Menaquinol. Menaquinone + H+ + NADH <=> Menaquinol + NAD+ (R02964, EC 1.6.5.2). Catalysed by NAD(P)H dehydrogenase (quinone): CL52_06370, CL52_13925.
- NAD+ => NADP+. ATP + NAD+ <=> ADP + NADP+ (R00104, EC 2.7.1.23). Catalysed by NAD+ kinase: ppnK (CL52_11500).
- Dihydrofolate <=> Folate. Dihydrofolate + NAD+ <=> Folate + NADH + H+ (R02235, EC 1.5.1.3). Catalysed by dihydrofolate reductase: CL52_01500.
- Folate => Tetrahydrofolate. Tetrahydrofolate + 2 NAD+ <=> Folate + 2 NADH + 2 H+ (R00937, EC 1.5.1.3). Catalysed by dihydrofolate reductase: CL52_01500.
- Tetrahydrofolate <=> THF-L-glutamate. ATP + Tetrahydrofolate + L-Glutamate <=> ADP + Orthophosphate + THF-L-glutamate (R00942, EC 6.3.2.17). Catalysed by dihydrofolate synthase / folylpolyglutamate synthase: CL52_11665.
- Folate => Tetrahydrofolate. Tetrahydrofolate + 2 NADP+ <=> Folate + 2 NADPH + 2 H+ (R00940, EC 1.5.1.3). Catalysed by dihydrofolate reductase: CL52_01500.
- Dihydrofolate <=> Folate. Dihydrofolate + NADP+ <=> Folate + NADPH + H+ (R02236, EC 1.5.1.3). Catalysed by dihydrofolate reductase: CL52_01500.
- 4-Amino-5-hydroxymethyl-2-methylpyrimidine => 4-Amino-2-methyl-5-(phosphooxymethyl)pyrimidine. ATP + 4-Amino-5-hydroxymethyl-2-methylpyrimidine <=> ADP + 4-Amino-2-methyl-5-(phosphooxymethyl)pyrimidine (R03471, EC 2.7.1.49). Catalysed by hydroxymethylpyrimidine/phosphomethylpyrimidine kinase: CL52_18080.
- Enzyme N6-(dihydrolipoyl)lysine <=> Enzyme N6-(lipoyl)lysine. Enzyme N6-(dihydrolipoyl)lysine + NAD+ <=> Enzyme N6-(lipoyl)lysine + NADH + H+ (R07618, EC 1.8.1.4). Catalysed by dihydrolipoyl dehydrogenase: CL52_08290.
- L-Methionine => S-Adenosyl-L-methionine. Orthophosphate + Diphosphate + S-Adenosyl-L-methionine <=> ATP + L-Methionine + H2O (R00177, EC 2.5.1.6). Catalysed by S-adenosylmethionine synthetase: CL52_18845.
- Nicotinamide => Nicotinate. Nicotinamide + H2O <=> Nicotinate + Ammonia (R01268, EC 3.5.1.19). Catalysed by nicotinamidase/pyrazinamidase: CL52_03290.
- Nicotinate => Nicotinate D-ribonucleotide. Nicotinate D-ribonucleotide + Diphosphate + ADP + Orthophosphate <=> Nicotinate + 5-Phospho-alpha-D-ribose 1-diphosphate + ATP + H2O + H+ (R01724, EC 6.3.4.21). Catalysed by nicotinate phosphoribosyltransferase: CL52_03285, CL52_05405.
- Cob(I)alamin => Cobamide coenzyme. ATP + Cob(I)alamin <=> Triphosphate + Cobamide coenzyme (R01492, EC 2.5.1.17). Catalysed by cob(I)alamin adenosyltransferase: CL52_05260, CL52_17385.
- 3-(4-Hydroxyphenyl)pyruvate => Homogentisate. 3-(4-Hydroxyphenyl)pyruvate + Oxygen <=> Homogentisate + CO2 (R02521, EC 1.13.11.27). Catalysed by 4-hydroxyphenylpyruvate dioxygenase: CL52_17100.
- L-Cysteine => [Enzyme]-S-sulfanylcysteine. [Enzyme]-cysteine + L-Cysteine <=> [Enzyme]-S-sulfanylcysteine + L-Alanine (R07460, EC 2.8.1.7). Catalysed by cysteine desulfurase: CL52_06010.
- 7,8-Dihydrobiopterin => Tetrahydrobiopterin. Tetrahydrobiopterin + NADP+ <=> 7,8-Dihydrobiopterin + NADPH + H+ (R11765, EC 1.5.1.3). Catalysed by dihydrofolate reductase: CL52_01500.
- THF-polyglutamate <=> THF-polyglutamate. ATP + THF-polyglutamate(n) + L-Glutamate <=> ADP + Orthophosphate + THF-polyglutamate(n+1) (R04241, EC 6.3.2.17). Catalysed by dihydrofolate synthase / folylpolyglutamate synthase: CL52_11665.

## Other genes on the map
- CL52_04310: lipid carrier protein [K24843]

## Modules complete in this genome
- Riboflavin biosynthesis, plants and bacteria, GTP => riboflavin/FMN/FAD (M00125)
- Adenine ribonucleotide biosynthesis, IMP => ADP,ATP (M00049)
- Pyrimidine ribonucleotide biosynthesis, UMP => UDP/UTP,CDP/CTP (M00052)
- NAD biosynthesis, aspartate => quinolinate => NAD (M00115)
- Ubiquinone biosynthesis, prokaryotes, chorismate (+ polyprenyl-PP) => ubiquinol (M00117)
- Glutathione biosynthesis, glutamate => glutathione (M00118)
- Pantothenate biosynthesis, valine/L-aspartate => pantothenate (M00119)
- Coenzyme A biosynthesis, pantothenate => CoA (M00120)
- Heme biosynthesis, plants and bacteria, glutamate => heme (M00121)
- Biotin biosynthesis, pimeloyl-ACP/CoA => biotin (M00123)
- Pyridoxal phosphate biosynthesis, erythrose-4P => pyridoxal-P (M00124)
- Pimeloyl-ACP biosynthesis, BioC-BioH pathway, malonyl-ACP => pimeloyl-ACP (M00572)
- Siroheme biosynthesis, glutamyl-tRNA => siroheme (M00846)
- Lipoic acid biosynthesis, plants and bacteria, octanoyl-ACP => dihydrolipoyl-E2/H (M00881)
- Molybdenum cofactor biosynthesis, GTP => molybdenum cofactor (M00880)
- Ubiquinone biosynthesis, O2-independent, prokaryotes, chorismate (+ polyprenyl-PP) => ubiquinol (M00989)
